guanine and guanosine salvage II in an organism or community that the file does not name
Subsystem of output (mishakula-group/BioEMMA_article), a genome-scale metabolic model of an organism or community that the file does not name. It holds 19 reactions and 8 genes.

1. Adenosine ribohydrolase, EC 3.2.2.1
   H2O + Adenosine => Adenine + D-Ribose  (cytosol)
   Genes: BJKHBEAE_01524 or BJKHBEAE_02636 or BJKHBEAE_03076 or BJKHBEAE_03128 or BJKHBEAE_03420

2. Xanthosine ribohydrolase, EC 3.2.2.1
   H2O + Xanthosine <=> D-Ribose + XAN  (cytosol)
   Genes: BJKHBEAE_01524 or BJKHBEAE_02636 or BJKHBEAE_03076 or BJKHBEAE_03128 or BJKHBEAE_03420

3. N-D-ribosylpurine ribohydrolase, EC 3.2.2.1
   H2O + Nebularine <=> D-Ribose + Purine  (cytosol)
   Genes: BJKHBEAE_01524 or BJKHBEAE_02636 or BJKHBEAE_03076 or BJKHBEAE_03128 or BJKHBEAE_03420

4. N-D-ribosylpurine ribohydrolase, EC 3.2.2.1
   H2O + Nebularine <=> Purine + beta-D-Ribofuranose  (cytosol)
   Genes: BJKHBEAE_01524 or BJKHBEAE_02636 or BJKHBEAE_03076 or BJKHBEAE_03128 or BJKHBEAE_03420

5. Adenosine ribohydrolase, EC 3.2.2.1
   H2O + Adenosine <=> Adenine + beta-D-Ribofuranose  (cytosol)
   Genes: BJKHBEAE_01524 or BJKHBEAE_02636 or BJKHBEAE_03076 or BJKHBEAE_03128 or BJKHBEAE_03420

6. AMP:diphosphate phospho-D-ribosyltransferase, EC 2.4.2.7
   Adenine + PRPP => PPi + H+ + AMP  (cytosol)
   Genes: BJKHBEAE_01616 or BJKHBEAE_02534

7. Guanosine ribohydrolase, EC 3.2.2.1
   H2O + Guanosine <=> Guanine + beta-D-Ribofuranose  (cytosol)
   Genes: BJKHBEAE_01524 or BJKHBEAE_02636 or BJKHBEAE_03076 or BJKHBEAE_03128 or BJKHBEAE_03420

8. GMP:diphosphate 5-phospho-alpha-D-ribosyltransferase, EC 2.4.2.7
   PRPP + Guanine => PPi + H+ + GMP  (cytosol)
   Genes: BJKHBEAE_01616 or BJKHBEAE_02534

9. Inosine ribohydrolase, EC 3.2.2.1
   H2O + Inosine <=> HYXN + beta-D-Ribofuranose  (cytosol)
   Genes: BJKHBEAE_01524 or BJKHBEAE_02636 or BJKHBEAE_03076 or BJKHBEAE_03128 or BJKHBEAE_03420

10. IMP:diphosphate phospho-D-ribosyltransferase, EC 2.4.2.8
   PRPP + HYXN => PPi + H+ + IMP  (cytosol)
   Genes: BJKHBEAE_01616 or BJKHBEAE_03776

11. Xanthosine ribohydrolase, EC 3.2.2.1
   H2O + Xanthosine <=> XAN + beta-D-Ribofuranose  (cytosol)
   Genes: BJKHBEAE_01524 or BJKHBEAE_02636 or BJKHBEAE_03076 or BJKHBEAE_03128 or BJKHBEAE_03420

12. XMP:pyrophosphate phosphoribosyltransferase, EC 2.4.2.8
   PRPP + XAN => PPi + H+ + XMP  (cytosol)
   Genes: BJKHBEAE_01616 or BJKHBEAE_03776

13. N-Ribosylnicotinamide ribohydrolase, EC 3.2.2.1
   H2O + N-Ribosylnicotinamide => H+ + D-Ribose + Nicotinamide  (cytosol)
   Genes: BJKHBEAE_01524 or BJKHBEAE_02636 or BJKHBEAE_03076 or BJKHBEAE_03128 or BJKHBEAE_03420

14. Guanosine ribohydrolase, EC 3.2.2.1
   H2O + Guanosine => D-Ribose + Guanine  (cytosol)
   Genes: BJKHBEAE_01524 or BJKHBEAE_02636 or BJKHBEAE_03076 or BJKHBEAE_03128 or BJKHBEAE_03420

15. Inosine ribohydrolase, EC 3.2.2.1
   H2O + Inosine => D-Ribose + HYXN  (cytosol)
   Genes: BJKHBEAE_01524 or BJKHBEAE_02636 or BJKHBEAE_03076 or BJKHBEAE_03128 or BJKHBEAE_03420

16. 6-thioinosine 5'-monophosphate:diphosphate phospho-D-ribosyltransferase, EC 2.4.2.8
   PRPP + Mercaptopurine <=> PPi + 6-Thioinosine 5'-monophosphate  (cytosol)
   Genes: BJKHBEAE_01616 or BJKHBEAE_03776

17. 6-methylthiopurine 5'-monophosphate ribonucleotide:diphosphate phospho-D-ribosyltransferase, EC 2.4.2.8
   PRPP + 6-Methylmercaptopurine => PPi + 6-Methylthioinosine-5'-monophosphate  (cytosol)
   Genes: BJKHBEAE_01616 or BJKHBEAE_03776

18. 6-thioguanosine monophosphate:diphosphate phospho-D-ribosyltransferase, EC 2.4.2.8
   PRPP + Thioguanine <=> PPi + 6-Thioguanosine monophosphate  (cytosol)
   Genes: BJKHBEAE_01616 or BJKHBEAE_03776

19. N-ribosylnicotinamide ribohydrolase, EC 3.2.2.1
   H2O + N-Ribosylnicotinamide => H+ + Nicotinamide + beta-D-Ribofuranose  (cytosol)
   Genes: BJKHBEAE_01524 or BJKHBEAE_02636 or BJKHBEAE_03076 or BJKHBEAE_03128 or BJKHBEAE_03420